aminopropylcadaverine biosynthesis in an organism or community that the file does not name
Subsystem of GCA_003269275.1 (dienerlab/2026_strain_course), a genome-scale metabolic model of an organism or community that the file does not name. It holds 3 reactions and 4 genes.

reaction | equation | compartment | EC | gene rule | PMID
S-adenosyl-L-methionine carboxy-lyase [(5-deoxy-5-adenosyl)(3-aminopropyl)methylsulfonium-forming] | H+ + S-Adenosyl-L-methionine => CO2 + S-Adenosylmethioninamine | cytosol | 4.1.1.50 | QLTS01000001_1_524 | -
S-adenosylmethioninamine:cadaverine 3-aminopropyltransferase | S-Adenosylmethioninamine + Cadaverine <=> H+ + 5-Methylthioadenosine + Aminopropylcadaverine | cytosol | 2.5.1.16 | QLTS01000001_1_523 | -
L-lysine carboxy-lyase (cadaverine-forming) | H+ + L-Lysine => CO2 + Cadaverine | cytosol | 4.1.1.18 | QLTS01000002_1_43 or QLTS01000012_1_32 | -

Genes: QLTS01000001_1_524, QLTS01000002_1_43, QLTS01000012_1_32, QLTS01000001_1_523